One subsystem of ARA (lmarmiesse/TIMViz), a genome-scale metabolic model of Arabidopsis thaliana: 3 reactions and 4 genes.

- oxygen + 4-hydroxyphenylpyruvate => homogentisate + CO2 in the cytosol. 4-HYDROXYPHENYLPYRUVATE-DIOXYGENASE-RXN (EC 1.13.11.27), encoded by GQT-1626 or PDS1 [AT1G06570] or GQT-1626 or PDS1 [AT1G06570] or GQT-1626 or PDS1 [AT1G06570].
- H+ + all-trans-nonaprenyl diphosphate + homogentisate => 2-methyl-6-solanyl-1,4-benzoquinol + diphosphate + CO2 in the cytosol. RXN-2761, encoded by HST [AT3G11945].
- 2-methyl-6-solanyl-1,4-benzoquinol + S-adenosyl-L-methionine => H+ + S-adenosyl-L-homocysteine + plastoquinol-9 in the cytosol. RXN-2762, encoded by APG1 [AT3G63410].

Genes: GQT-1626, PDS1, HST, APG1

Subsystem: plastoquinol-9 biosynthesis I